blankName (saracardoso/Metabolic_Models): ROS detoxification
Organism: Homo sapiens
10 reactions and 4 genes.

reaction | equation | compartment | EC | gene rule | PMID
MAR03960 | 2 H+ + 2 O2- -> H2O2 + O2 | cytosol | 1.15.1.1 | SOD3 or SOD2 or SOD1 | 17603022, 6240978, 7876265
MAR03980 | 2 H2O2 -> 2 H2O + O2 | cytosol | 1.11.1.6 | CAT | 12054464, 1657986
MAR03982 | 2 H2O2 -> 2 H2O + O2 | mitochondria | 1.11.1.6 | CAT | 12054464, 1657986
MAR04767 | bilirubin + bilirubin-bisglucuronoside -> 2 bilirubin-monoglucuronoside | endoplasmic reticulum | 2.4.1.95 | - | -
MAR06608 | hydroxide -> hydroxyl radical | cytosol | - | - | - Closed in the default model.
MAR08409 | 2 H+ + 2 O2- -> H2O2 + O2 | extracellular | 1.15.1.1 | SOD3 | -
MAR08410 | 2 H+ + 2 O2- -> H2O2 + O2 | mitochondria | 1.15.1.1 | SOD2 | -
MAR08413 | 2 H+ + 2 O2- -> H2O2 + O2 | nucleus | 1.15.1.1 | SOD1 | -
MAR08415 | 2 H+ + 2 O2- -> H2O2 + O2 | peroxisome | 1.15.1.1 | SOD1 | -
MAR12125: Catalase | 2 H2O2 -> 2 H2O + O2 | endoplasmic reticulum | - | - | -

Genes: SOD3, SOD2, SOD1, CAT